E. lenta ATCC 25559 (complicatedZ/CGP): Arginine and proline metabolism
Organism: an organism or community that the file does not name
19 reactions and 24 genes.
The model file names no subsystems; reactions are grouped by the subsystem or pathway that their identifiers have in BiGG, VMH, KEGG or MetaCyc, so a group may be only a fragment of its pathway.

1. L-Arginine iminohydrolase, EC 3.5.3.6
   H2O + L-Arginine => NH3 + Citrulline  (cytosol)
   Genes: BGFGDJBK_02644 or BGFGDJBK_02199

2. N-acetyl-L-citrulline amidohydrolase, EC 3.5.1.16
   H2O + N-Acetyl-L-citrulline <=> Acetate + Citrulline  (cytosol)
   Genes: BGFGDJBK_01023

3. N2-Acetyl-L-ornithine amidohydrolase, EC 3.5.1.14, 3.5.1.16
   H2O + N-Acetylornithine <=> Acetate + Ornithine  (cytosol)
   Genes: BGFGDJBK_01023

4. N2-Acetyl-L-ornithine:L-glutamate N-acetyltransferase, EC 2.3.1.35
   L-Glutamate + N-Acetylornithine <=> Ornithine + N-Acetyl-L-glutamate  (cytosol)
   Genes: BGFGDJBK_01444 or BGFGDJBK_00428

5. Carbamoyl-phosphate:L-ornithine carbamoyltransferase, EC 2.1.3.3
   Ornithine + Carbamoylphosphate => Phosphate + H+ + Citrulline  (cytosol)
   Genes: BGFGDJBK_01963 or BGFGDJBK_00527 or BGFGDJBK_02643

6. ATP:N-acetyl-L-glutamate 5-phosphotransferase, EC 2.7.2.8
   ATP + N-Acetyl-L-glutamate <=> ADP + n-acetylglutamyl-phosphate  (cytosol)
   Genes: BGFGDJBK_00429

7. N-acetyl-L-glutamate-5-semialdehyde:NADP+ 5-oxidoreductase (phosphrylating), EC 1.2.1.38
   NADPH + H+ + n-acetylglutamyl-phosphate => NADP + Phosphate + 2-Acetamido-5-oxopentanoate  (cytosol)
   Genes: BGFGDJBK_00427

8. N2-Acetyl-L-ornithine:2-oxoglutarate aminotransferase, EC 2.6.1.11
   2-Oxoglutarate + N-Acetylornithine <=> L-Glutamate + 2-Acetamido-5-oxopentanoate  (cytosol)
   Genes: BGFGDJBK_00430

9. ATP:L-glutamate 5-phosphotransferase, EC 2.7.2.11
   ATP + L-Glutamate => ADP + L-Glutamyl 5-phosphate  (cytosol)
   Genes: BGFGDJBK_00356

10. L-glutamate-5-semialdehyde:NADP+ 5-oxidoreductase (phosphorylating), EC 1.2.1.41
   NADPH + H+ + L-Glutamyl 5-phosphate => NADP + Phosphate + L-Glutamate5-semialdehyde  (cytosol)
   Genes: BGFGDJBK_00355

11. L-glutamate 5-semialdehyde dehydratase (spontaneous)
   L-Glutamate5-semialdehyde => H2O + H+ + 1-Pyrroline-5-carboxylate  (cytosol)

12. L-Proline:NADP+ 5-oxidoreductase, EC 1.5.1.2
   NADP + L-Proline <=> NADPH + 2 H+ + 1-Pyrroline-5-carboxylate  (cytosol)
   Genes: BGFGDJBK_01696

13. L-Proline:NAD+ 5-oxidoreductase, EC 1.5.1.2
   NAD + L-Proline <=> NADH + 2 H+ + 1-Pyrroline-5-carboxylate  (cytosol)
   Genes: BGFGDJBK_01696

14. Acetyl-CoA:L-glutamate N-acetyltransferase, EC 2.3.1.1
   Acetyl-CoA + L-Glutamate => CoA + H+ + N-Acetyl-L-glutamate  (cytosol)
   Genes: BGFGDJBK_02114 or BGFGDJBK_00403 or BGFGDJBK_01444 or BGFGDJBK_00428

15. 4-Guanidinobutanamide amidohydrolase, EC 3.5.1.4
   H2O + 4-Guanidinobutanamide => NH3 + 4-Guanidinobutanoate  (cytosol)
   Genes: BGFGDJBK_02599

16. 4-Aminobutyraldehyde:NAD+ oxidoreductase, EC 1.2.1.3
   H2O + NADP + 4-Aminobutanal => NADPH + 2 H+ + GABA  (cytosol)
   Genes: BGFGDJBK_02965

17. 4-aminobutanal:NAD+ 1-oxidoreductase, EC 1.2.1.-, 1.2.1.19, 1.2.1.3
   H2O + NAD + 4-Aminobutanal => NADH + 2 H+ + GABA  (cytosol)
   Genes: BGFGDJBK_02965

18. Urea-1-carboxylate amidohydrolase, EC 3.5.1.54
   H2O + 3 H+ + Allophanate => 2 CO2 + 2 NH3  (cytosol)
   Genes: BGFGDJBK_00590 and BGFGDJBK_00589

19. Agmatine iminohydrolase, EC 3.5.3.12
   H2O + Agmatine => NH3 + N-Carbamoylputrescine  (cytosol)
   Genes: BGFGDJBK_02074 or BGFGDJBK_01317 or BGFGDJBK_01962 or BGFGDJBK_02505